Reactions with no subsystem in Mediterraneibacter gnavus (part 1 of 3)
Subsystem of Ruminococcus_gnavus (ChildrenGutMicrobialGEMs), a genome-scale metabolic model of Mediterraneibacter gnavus. It holds 499 reactions.

reaction | equation | compartment | EC | gene rule | PMID
Lysophospholipase L2 (2-acylglycerophosphoglycerol, n-C18:1) | H2O + 2-Acyl-sn-glycero-3-phosphoglycerol octadec-11-enoyl <-> H+ + octadecenoate + Glycerophosphoglycerol | cyrosol | 3.1.1.5 | - | -
Lysophospholipase L1 (2-acylglycerophosphoglycerol, n-C16:1) (periplasm) | H2O + 1-Acyl-sn-glycero-3-phosphoglycerol hexadec-9-enoyl <-> H+ + Glycerophosphoglycerol + hexadecenoate | cyrosol | 3.1.1.5 | - | -
Lysophospholipase L1 (2-acylglycerophosphoglycerol, n-C18:1) (periplasm) | H2O + 1-Acyl-sn-glycero-3-phosphoglycerol octadec-11-enoyl <-> H+ + octadecenoate + Glycerophosphoglycerol | cyrosol | 3.1.1.5 | - | -
Lysophospholipase L1 (2-acylglycerophosphoglycerol, n-C14:1) (periplasm) | H2O + 1-Acyl-sn-glycero-3-phosphoglycerol tetradec-7-enoyl <-> H+ + Glycerophosphoglycerol + tetradecenoate | cyrosol | 3.1.1.5 | - | -
Glycerophosphodiester phosphodiesterase (Glycerophosphoglycerol) | H2O + Glycerophosphoglycerol <-> Glycerol-3-phosphate + Glycerol | cyrosol | 3.1.4.46 | - | -
Lysophospholipase L1 (2-acylglycerophosphotidate, n-C16:1) (periplasm) | H2O + 1-hexadec-9-enoyl-sn-glycerol 3-phosphate <-> H+ + hexadecenoate + Glycerol-3-phosphate | cyrosol | 3.1.1.5 | - | -
Lysophospholipase L2 (2-acylglycerophosphotidate, n-C18:1) | H2O + 2-octadec-11-enoyl-sn-glycerol 3-phosphate <-> H+ + octadecenoate + Glycerol-3-phosphate | cyrosol | 3.1.1.5 | - | -
isoheptadecanoyl-CDPdiacylglycerol:sn-glycerol-3-phosphate 3-phosphatidyltransferase | Glycerol-3-phosphate + CDP-1,2-diisoheptadecanoylglycerol <-> CMP + Diisoheptadecanoylphosphatidylglycerophosphate | cyrosol | 2.7.8.5 | - | -
isoheptadecanoyl-Phosphatidylglycerophosphate phosphohydrolase | H2O + Diisoheptadecanoylphosphatidylglycerophosphate -> H+ + Phosphate + Diisoheptadecanoylphosphatidylglycerol | cyrosol | 3.1.3.27 | unknown gene | -
isoheptadecanoyl-cardiolipin synthase | 2 Diisoheptadecanoylphosphatidylglycerol <-> Glycerol + Isoheptadecanoylcardiolipin (B. subtilis) | cyrosol | - | - | -
isopentadecanoyl-cardiolipin synthase | 2 Diisopentadecanoylphosphatidylglycerol <-> Isopentadecanoylcardiolipin (B. subtilis) + Glycerol | cyrosol | - | - | -
palmitoyl-cardiolipin synthase | 2 Phosphatidylglycerol dihexadecanoyl <-> Glycerol + Palmitoylcardiolipin (B. subtilis) | cyrosol | - | - | -
anteisoheptadecanoyl-cardiolipin synthase | 2 Dianteisoheptadecanoylphosphatidylglycerol <-> Glycerol + Anteisoheptadecanoylcardiolipin (B. subtilis) | cyrosol | - | - | -
anteisopentadecanoyl-cardiolipin synthase | 2 Dianteisopentadecanoylphosphatidylglycerol <-> Glycerol + Anteisopentadecanoylcardiolipin (B. subtilis) | cyrosol | - | - | -
myristoyl-cardiolipin synthase | 2 Phosphatidylglycerol ditetradecanoyl <-> Glycerol + Myristoylcardiolipin (B. subtilis) | cyrosol | - | - | -
isohexadecanoyl-cardiolipin synthase | 2 Diisohexadecanoylphosphatidylglycerol <-> Glycerol + Isohexadecanoylcardiolipin (B. subtilis) | cyrosol | - | - | -
isotetradecanoyl-cardiolipin synthase | 2 Diisotetradecanoylphosphatidylglycerol <-> Glycerol + Isotetradecanoylcardiolipin (B. subtilis) | cyrosol | - | - | -
stearoyl-cardiolipin synthase | 2 Phosphatidylglycerol dioctadecanoyl <-> Glycerol + Stearoylcardiolipin (B. subtilis) | cyrosol | - | - | -
GramPositiveBiomass auto biomass | 41.2914 ATP + 0.011427 dCTP + 0.00793966 CoA + 0.193398 L-Arginine + 37.16 H2O + 0.0154485 TTP + 0.113498 L-Methionine + 0.267561 L-Alanine + 0.186842 L-Threonine + 0.00793966 NADP + 0.00793966 Pyridoxal phosphate + 0.409331 Glycine + 0.00793966 Mg + 0.0424026 GTP + 0.00793966 ACP + 0.00793966 NAD + 0.261005 L-Glutamate + 0.011427 dGTP + 0.148326 L-Aspartate + 0.216753 L-Serine + 0.00793966 Siroheme + 0.00793966 Fe2+ + 0.0261242 CTP + 0.161028 L-Proline + 0.00180606 Bactoprenyl diphosphate + 0.00180606 Peptidoglycan polymer (n subunits) + 0.056954 L-Cysteine + 0.00793966 Putrescine + 0.00793966 Spermidine + 0.261005 L-Glutamine + 0.0154485 dATP + 0.00793966 GSH + 0.34746 L-Leucine + 0.11104 L-Tyrosine + 0.00793966 Tetrahydrofolate + 0.0819482 L-Histidine + 0.00793966 K+ + 0.00793966 S-Adenosyl-L-methionine + Protein biosynthesis + 0.00793966 5-Methyltetrahydrofolate + 0.00793966 10-Formyltetrahydrofolate + 0.0282247 UTP + DNA replication + 0.00793966 Co2+ + 0.148326 L-Asparagine + 0.00858713 Isoheptadecanoylcardiolipin (B. subtilis) + 0.00858713 Diisoheptadecanoylphosphatidylglycerol + 0.00793966 FAD + 0.00858713 Dianteisoheptadecanoylphosphatidylglycerol + 0.00858713 Anteisoheptadecanoylcardiolipin (B. subtilis) + 0.0544956 L-Tryptophan + 0.00793966 Ubiquinone-8 + 0.00793966 Calomide + 0.00793966 TPP + 0.00793966 Riboflavin + RNA transcription + 0.307716 L-Valine + 0.323695 L-Lysine + 0.00180606 glycerol teichoic acid (n=45), linked, glucose substituted + 0.270429 L-Isoleucine + 0.176189 L-Phenylalanine + 0.00858713 Dianteisoheptadecanoylphosphatidylethanolamine + 0.00793966 2-Demethylmenaquinone 8 + 0.00793966 Cl- + 0.00793966 Menaquinone 8 + 0.00858713 Diisoheptadecanoylphosphatidylethanolamine + 0.00858713 phosphatidylethanolamine dioctadecanoyl + 0.00793966 Zn2+ + 0.00793966 Sulfate + 0.00180606 glycerol teichoic acid (n=45), linked, unsubstituted + 0.00793966 Cu2+ + 0.00858713 Stearoylcardiolipin (B. subtilis) + 0.00858713 Phosphatidylglycerol dioctadecanoyl + 0.00180606 glycerol teichoic acid (n=45), linked, D-ala substituted + 0.00793966 fe3 + 0.00180606 Stearoyllipoteichoic acid (n=24), linked, glucose substituted + 0.00180606 Anteisoheptadecanoyllipoteichoic acid (n=24), linked, unsubstituted + 0.00180606 Isoheptadecanoyllipoteichoic acid (n=24), linked, glucose substituted + 0.00180606 Isoheptadecanoyllipoteichoic acid (n=24), linked, D-alanine substituted + 0.00793966 Mn2+ + 0.00180606 Anteisoheptadecanoyllipoteichoic acid (n=24), linked, glucose substituted + 0.00180606 Anteisoheptadecanoyllipoteichoic acid (n=24), linked, D-alanine substituted + 0.00180606 Stearoyllipoteichoic acid (n=24), linked, D-alanine substituted + 0.00180606 Isoheptadecanoyllipoteichoic acid (n=24), linked, N-acetyl-D-glucosamine + 0.00793966 Ca2+ + 0.00180606 Stearoyllipoteichoic acid (n=24), linked, N-acetyl-D-glucosamine + 0.00180606 Stearoyllipoteichoic acid (n=24), linked, unsubstituted + 0.00180606 tcam + 0.00180606 Anteisoheptadecanoyllipoteichoic acid (n=24), linked, N-acetyl-D-glucosamine + 0.00793966 Heme + 0.00180606 Isoheptadecanoyllipoteichoic acid (n=24), linked, unsubstituted -> 41.257 H+ + 41.257 ADP + 0.184897 PPi + 41.2491 Phosphate + 0.00722423 Peptidoglycan polymer (n-1 subunits) + 0.00793966 Dimethylbenzimidazole + 0.00793966 Cobinamide + 0.00793966 apo-ACP + Biomass | cyrosol | - | - | -
Peptidoglycan subunit synthesis | Peptidoglycan polymer (n-1 subunits) + Undecaprenyl-diphospho-N-acetylmuramoyl--N-acetylglucosamine-L-ala-D-glu-meso-2-6-diaminopimeloyl-D-ala-D-ala <-> Bactoprenyl diphosphate + Peptidoglycan polymer (n subunits) | cyrosol | - | - | -
Teichoic acid (glucose substituted) export | Peptidoglycan polymer (n-1 subunits) + Prenol-45n teichoic acid-glucose substituted <-> Undecaprenylphosphate + glycerol teichoic acid (n=45), linked, glucose substituted | cyrosol | 3.6.3.40 | - | -
Teichoic acid (unsubstituted) export | Peptidoglycan polymer (n-1 subunits) + Prenol-45n teichoic acid <-> Undecaprenylphosphate + glycerol teichoic acid (n=45), linked, unsubstituted | cyrosol | 3.6.3.40 | - | -
Teichoic acid (D-alanine substituted) export | Peptidoglycan polymer (n-1 subunits) + Prenol-45n teichoic acid-alanine substituted <-> Undecaprenylphosphate + glycerol teichoic acid (n=45), linked, D-ala substituted | cyrosol | 3.6.3.40 | - | -
UDP-N-acetylglucosamine:undecaprenylphosphate N-acetylglucosamine -1-phosphate transferase | UDP-N-acetylglucosamine + Undecaprenylphosphate -> UMP + Undecaprenyl diphospho N-acetyl-glucosamine | cyrosol | 2.7.8.33 | unknown gene | -
teichuronic acid (n=45), unlinked, GalNAc-GlcA repeated | 45 UDP-N-acetyl-D-galactosamine + 45 UDPglucuronate <-> 45 H+ + 45 UMP + 45 UDP + teichuronic acid (GlcA + GalNac, 45 repeating unit) | cyrosol | - | - | -
UDP-N-acetyl-D-mannosamine:N-acetyl-beta-D- | UDP-N-acetyl-D-mannosamine + Undecaprenyl diphospho N-acetyl-glucosamine -> UDP + N-Acetyl-beta-D-mannosaminyl-1,4-N-acetyl-D- glucosaminyldiphosphoundecaprenol | cyrosol | 2.4.1.187 | unknown gene | -
CDP-glycerol:poly(glycerophosphate) glycerophosphotransferase | 45 CDPglycerol + N-Acetyl-beta-D-mannosaminyl-1,4-N-acetyl-D- glucosaminyldiphosphoundecaprenol -> 45 CMP + Prenol-45n teichoic acid | cyrosol | 2.7.8.12 | unknown gene | -
Poly(glycerol-phosphate) alpha-glucosyltransferase | 45 UDP-glucose + Prenol-45n teichoic acid -> 45 UDP + Prenol-45n teichoic acid-glucose substituted | cyrosol | 2.4.1.52 | unknown gene | -
D-alanine-poly(phosphoribitol) ligase | 45 ATP + 45 D-Alanine + Prenol-45n teichoic acid -> 45 PPi + 45 AMP + Prenol-45n teichoic acid-alanine substituted | cyrosol | 6.1.1.13 | unknown gene | -
anteisoheptadecanoyl-glycerol-3-phosphate O-acyltransferase | fa12coa + Glycerol-3-phosphate -> 1-anteisoheptadecanoyl-sn-glycerol 3-phosphate + CoA | cyrosol | 2.3.1.15 | - | -
anteisoheptadecanoyl-1-acylglycerol-3-phosphate O-acyltransferase | 1-anteisoheptadecanoyl-sn-glycerol 3-phosphate + fa12coa -> 1,2-dianteisoheptadecanoyl-sn-glycerol 3-phosphate + CoA | cyrosol | 2.3.1.51 | - | -
anteisoheptadecanoyl-phosphatidate cytidylyltransferase | 1,2-dianteisoheptadecanoyl-sn-glycerol 3-phosphate + CTP <-> PPi + CDP-1,2-dianteisoheptadecanoylglycerol | cyrosol | 2.7.7.41 | - | -
anteisoheptadecanoyl-CDPdiacylglycerol-serine O-phosphatidyltransferase | L-Serine + CDP-1,2-dianteisoheptadecanoylglycerol -> H+ + CMP + Dianteisoheptadecanoylphosphatidylserine | cyrosol | 2.7.8.8 | - | -
anteisoheptadecanoyl-phosphatidylserine decarboxylase | 2 H+ + Dianteisoheptadecanoylphosphatidylserine <-> CO2 + Dianteisoheptadecanoylphosphatidylethanolamine | cyrosol | 4.1.1.65 | - | -
anteisoheptadecanoyl-CDPdiacylglycerol:sn-glycerol-3-phosphate 3-phosphatidyltransferase | Glycerol-3-phosphate + CDP-1,2-dianteisoheptadecanoylglycerol <-> CMP + Dianteisoheptadecanoylphosphatidylglycerophosphate | cyrosol | 2.7.8.5 | - | -
anteisoheptadecanoyl-Phosphatidylglycerophosphate phosphohydrolase | H2O + Dianteisoheptadecanoylphosphatidylglycerophosphate -> H+ + Phosphate + Dianteisoheptadecanoylphosphatidylglycerol | cyrosol | 3.1.3.27 | unknown gene | -
anteisoheptadecanoyl-Diacylglycerol kinase | ADP + 1,2-dianteisoheptadecanoyl-sn-glycerol 3-phosphate -> ATP + 1,2-Dianteisoheptadecanoyl-sn-glycerol | cyrosol | 2.7.1.107 | unknown gene | -
anteisoheptadecanoyl-UDP-glucosyltransferase (monoglucosyl) | UDP-glucose + 1,2-Dianteisoheptadecanoyl-sn-glycerol <-> UDP + Monoglucosyl-1,2 dianteisoheptadecanoylglycerol | cyrosol | - | - | -
anteisoheptadecanoyl-UDP-glucosyltransferase (diglucosyl) | UDP-glucose + Monoglucosyl-1,2 dianteisoheptadecanoylglycerol <-> UDP + Diglucosyl-1,2 dianteisoheptadecanoylglycerol | cyrosol | - | - | -
anteisoheptadecanoyl-lipoteichoic acid synthesis (n=24), linked, unsubstituted | Diglucosyl-1,2 dianteisoheptadecanoylglycerol + 24 CDPglycerol -> 24 CMP + Anteisoheptadecanoyllipoteichoic acid (n=24), linked, unsubstituted | cyrosol | 2.7.8.12 | unknown gene | -
anteisoheptadecanoyl-lipoteichoic acid synthesis (n=24), unlinked, D-alanine substituted | 24 ATP + 24 D-Alanine + Anteisoheptadecanoyllipoteichoic acid (n=24), linked, unsubstituted -> 24 PPi + 24 AMP + Anteisoheptadecanoyllipoteichoic acid (n=24), linked, D-alanine substituted | cyrosol | - | unknown gene | -
anteisoheptadecanoyl-lipoteichoic acid synthesis (n=24), linked, glucose substituted | 24 UDP-glucose + Anteisoheptadecanoyllipoteichoic acid (n=24), linked, unsubstituted -> 24 UDP + Anteisoheptadecanoyllipoteichoic acid (n=24), linked, glucose substituted | cyrosol | 2.4.1.52 | unknown gene | -
anteisoheptadecanoyl-lipoteichoic acid synthesis (n=24), linked, N-acetylglucosamine substituted | 24 UDP-N-acetylglucosamine + Anteisoheptadecanoyllipoteichoic acid (n=24), linked, unsubstituted -> 24 UDP + Anteisoheptadecanoyllipoteichoic acid (n=24), linked, N-acetyl-D-glucosamine | cyrosol | 2.7.8.- | unknown gene | -
Lysophospholipase L2 (2-acylglycerophosphotidate, n-C18:0) | H2O + 2-octadecanoyl-sn-glycerol 3-phosphate <-> H+ + Glycerol-3-phosphate + ocdca | cyrosol | 3.1.1.5 | - | -
myristoyl-glycerol-3-phosphate O-acyltransferase | Glycerol-3-phosphate + Myristoyl-CoA -> CoA + 1-tetradecanoyl-sn-glycerol 3-phosphate | cyrosol | 2.3.1.15 | - | -
myristoyl-1-acylglycerol-3-phosphate O-acyltransferase | 1-tetradecanoyl-sn-glycerol 3-phosphate + Myristoyl-CoA -> CoA + 1,2-ditetradecanoyl-sn-glycerol 3-phosphate | cyrosol | 2.3.1.51 | - | -
CDP-diacylglycerol synthetase (n-C14:0) | CTP + 1,2-ditetradecanoyl-sn-glycerol 3-phosphate <-> PPi + CDP-1,2-ditetradecanoylglycerol | cyrosol | 2.7.7.41 | - | -
Phosphatidylserine syntase (n-C14:0) | L-Serine + CDP-1,2-ditetradecanoylglycerol -> H+ + CMP + phosphatidylserine ditetradecanoyl | cyrosol | 2.7.8.8 | - | -
Phosphatidylserine decarboxylase (n-C14:0) | 2 H+ + phosphatidylserine ditetradecanoyl <-> CO2 + phosphatidylethanolamine ditetradecanoyl | cyrosol | 4.1.1.65 | - | -
Phosphatidylglycerol synthase (n-C14:0) | Glycerol-3-phosphate + CDP-1,2-ditetradecanoylglycerol <-> CMP + Phosphatidylglycerophosphate ditetradecanoyl | cyrosol | 2.7.8.5 | - | -
Lysophospholipase L1 (2-acylglycerophosphotidate, n-C14:0) (periplasm) | H2O + 1-tetradecanoyl-sn-glycerol 3-phosphate <-> H+ + Glycerol-3-phosphate + Myristic acid | cyrosol | 3.1.1.5 | - | -
glycerol-3-phosphate acyltransferase (C16:0) | Glycerol-3-phosphate + Palmitoyl-ACP -> ACP + 1-hexadecanoyl-sn-glycerol 3-phosphate | cyrosol | 2.3.1.15 | - | -
2-methylpropionyl-CoA:[acyl-carrier-protein] transferase | ACP + Isobutyryl-CoA <-> CoA + isobutyryl-ACP | cyrosol | 2.3.1.0 | - | -
2-methylpropionyl-ACP:malonyl-[acyl-carrier-protein] C-acyltransferase (decarboxylating) | H+ + isobutyryl-ACP + Malonyl-acyl-carrierprotein- -> CO2 + ACP + 4-methyl-3-oxo-pentanoyl-ACP | cyrosol | 2.3.1.0 | - | -
hexadecanoyl-ACP:[acyl-carrier-protein] transferase | CoA + hexadecanoyl-acp <-> ACP + Palmitoyl-CoA | cyrosol | 2.3.1.2 | - | -
palmitoyl-1-acylglycerol-3-phosphate O-acyltransferase | Palmitoyl-CoA + 1-hexadecanoyl-sn-glycerol 3-phosphate -> CoA + 1,2-dihexadecanoyl-sn-glycerol 3-phosphate | cyrosol | 2.3.1.51 | - | -
CDP-diacylglycerol synthetase (n-C16:0) | CTP + 1,2-dihexadecanoyl-sn-glycerol 3-phosphate <-> PPi + CDP-1,2-dihexadecanoylglycerol | cyrosol | 2.7.7.41 | - | -
Phosphatidylserine syntase (n-C16:0) | L-Serine + CDP-1,2-dihexadecanoylglycerol -> H+ + CMP + phosphatidylserine dihexadecanoyl | cyrosol | 2.7.8.8 | - | -
Phosphatidylserine decarboxylase (n-C16:0) | 2 H+ + phosphatidylserine dihexadecanoyl <-> CO2 + phosphatidylethanolamine dihexadecanoyl | cyrosol | 4.1.1.65 | - | -
Phosphatidylglycerol synthase (n-C16:0) | Glycerol-3-phosphate + CDP-1,2-dihexadecanoylglycerol <-> CMP + Phosphatidylglycerophosphate dihexadecanoyl | cyrosol | 2.7.8.5 | - | -
palmitoyl-glycerol-3-phosphate O-acyltransferase | Glycerol-3-phosphate + Palmitoyl-CoA -> CoA + 1-hexadecanoyl-sn-glycerol 3-phosphate | cyrosol | 2.3.1.15 | - | -
Lysophospholipase L1 (2-acylglycerophosphotidate, n-C16:0) (periplasm) | H2O + 1-hexadecanoyl-sn-glycerol 3-phosphate <-> H+ + Glycerol-3-phosphate + Palmitate | cyrosol | 3.1.1.5 | - | -
anteisopentadecanoyl-glycerol-3-phosphate O-acyltransferase | Glycerol-3-phosphate + fa4coa -> CoA + 1-anteisopentadecanoyl-sn-glycerol 3-phosphate | cyrosol | 2.3.1.15 | - | -
anteisopentadecanoyl-1-acylglycerol-3-phosphate O-acyltransferase | fa4coa + 1-anteisopentadecanoyl-sn-glycerol 3-phosphate -> CoA + 1,2-dianteisopentadecanoyl-sn-glycerol 3-phosphate | cyrosol | 2.3.1.51 | - | -
anteisopentadecanoyl-phosphatidate cytidylyltransferase | CTP + 1,2-dianteisopentadecanoyl-sn-glycerol 3-phosphate <-> PPi + CDP-1,2-dianteisopentadecanoylglycerol | cyrosol | 2.7.7.41 | - | -
anteisopentadecanoyl-CDPdiacylglycerol-serine O-phosphatidyltransferase | L-Serine + CDP-1,2-dianteisopentadecanoylglycerol -> H+ + CMP + Dianteisopentadecanoylphosphatidylserine | cyrosol | 2.7.8.8 | - | -
anteisopentadecanoyl-phosphatidylserine decarboxylase | 2 H+ + Dianteisopentadecanoylphosphatidylserine <-> CO2 + Dianteisopentadecanoylphosphatidylethanolamine | cyrosol | 4.1.1.65 | - | -
anteisopentadecanoyl-CDPdiacylglycerol:sn-glycerol-3-phosphate 3-phosphatidyltransferase | Glycerol-3-phosphate + CDP-1,2-dianteisopentadecanoylglycerol <-> CMP + Dianteisopentadecanoylphosphatidylglycerophosphate | cyrosol | 2.7.8.5 | - | -
glycerol-3-phosphate acyltransferase (C18:0) | Glycerol-3-phosphate + Octadecanoyl-ACP -> ACP + 1-octadecanoyl-sn-glycerol 3-phosphate | cyrosol | 2.3.1.15 | - | -
13-methyl-tetra-decanoyl-ACP:[acyl-carrier-protein] transferase | CoA + 13-methyl-tetra-decanoyl-ACP <-> ACP + fa3coa | cyrosol | 2.3.1.0 | - | -
isopentadecanoyl-1-acylglycerol-3-phosphate O-acyltransferase | fa3coa + 1-isopentadecanoyl-sn-glycerol 3-phosphate -> CoA + 1,2-diisopentadecanoyl-sn-glycerol 3-phosphate | cyrosol | 2.3.1.51 | - | -
isopentadecanoyl-phosphatidate cytidylyltransferase | CTP + 1,2-diisopentadecanoyl-sn-glycerol 3-phosphate <-> PPi + CDP-1,2-diisopentadecanoylglycerol | cyrosol | 2.7.7.41 | - | -
isopentadecanoyl-CDPdiacylglycerol-serine O-phosphatidyltransferase | L-Serine + CDP-1,2-diisopentadecanoylglycerol -> H+ + CMP + Diisopentadecanoylphosphatidylserine | cyrosol | 2.7.8.8 | - | -
isopentadecanoyl-phosphatidylserine decarboxylase | 2 H+ + Diisopentadecanoylphosphatidylserine <-> CO2 + Diisopentadecanoylphosphatidylethanolamine | cyrosol | 4.1.1.65 | - | -
isopentadecanoyl-CDPdiacylglycerol:sn-glycerol-3-phosphate 3-phosphatidyltransferase | Glycerol-3-phosphate + CDP-1,2-diisopentadecanoylglycerol <-> CMP + Diisopentadecanoylphosphatidylglycerophosphate | cyrosol | 2.7.8.5 | - | -
isopentadecanoyl-glycerol-3-phosphate O-acyltransferase | Glycerol-3-phosphate + fa3coa -> CoA + 1-isopentadecanoyl-sn-glycerol 3-phosphate | cyrosol | 2.3.1.15 | - | -
14-methyl-hexa-decanoyl-ACP:[acyl-carrier-protein] transferase | CoA + 14-methyl-hexa-decanoyl-ACP <-> fa12coa + ACP | cyrosol | 2.3.1.0 | - | -
stearyl-ACP:[acyl-carrier-protein] transferase | CoA + Octodecanoyl-ACP <-> ACP + strcoa | cyrosol | 2.3.1.3 | - | -
stearoyl-glycerol-3-phosphate O-acyltransferase | Glycerol-3-phosphate + strcoa -> CoA + 1-octadecanoyl-sn-glycerol 3-phosphate | cyrosol | 2.3.1.15 | - | -
Lysophospholipase L1 (2-acylglycerophosphotidate, n-C18:0) (periplasm) | H2O + 1-octadecanoyl-sn-glycerol 3-phosphate <-> H+ + Glycerol-3-phosphate + ocdca | cyrosol | 3.1.1.5 | - | -
Phosphatidylglycerol synthase (n-C18:1) | Glycerol-3-phosphate + CDP-1,2-dioctadec-11-enoylglycerol <-> CMP + Phosphatidylglycerophosphate dioctadec-11-enoyl | cyrosol | 2.7.8.5 | - | -
Lysophospholipase L2 (2-acylglycerophosphotidate, n-C12:0) | H2O + 2-dodecanoyl-sn-glycerol 3-phosphate <-> H+ + Glycerol-3-phosphate + ddca | cyrosol | 3.1.1.5 | - | -
Lysophospholipase L2 (2-acylglycerophosphotidate, n-C16:1) | H2O + 2-hexadec-9-enoyl-sn-glycerol 3-phosphate <-> H+ + hexadecenoate + Glycerol-3-phosphate | cyrosol | 3.1.1.5 | - | -
isoheptadecanoyl-glycerol-3-phosphate O-acyltransferase | Glycerol-3-phosphate + fa11coa -> CoA + 1-isoheptadecanoyl-sn-glycerol 3-phosphate | cyrosol | 2.3.1.15 | - | -
isoheptadecanoyl-1-acylglycerol-3-phosphate O-acyltransferase | fa11coa + 1-isoheptadecanoyl-sn-glycerol 3-phosphate -> CoA + 1,2-diisoheptadecanoyl-sn-glycerol 3-phosphate | cyrosol | 2.3.1.51 | - | -
isoheptadecanoyl-phosphatidate cytidylyltransferase | CTP + 1,2-diisoheptadecanoyl-sn-glycerol 3-phosphate <-> PPi + CDP-1,2-diisoheptadecanoylglycerol | cyrosol | 2.7.7.41 | - | -
isoheptadecanoyl-CDPdiacylglycerol-serine O-phosphatidyltransferase | L-Serine + CDP-1,2-diisoheptadecanoylglycerol -> H+ + CMP + Diisoheptadecanoylphosphatidylserine | cyrosol | 2.7.8.8 | - | -
isoheptadecanoyl-phosphatidylserine decarboxylase | 2 H+ + Diisoheptadecanoylphosphatidylserine <-> CO2 + Diisoheptadecanoylphosphatidylethanolamine | cyrosol | 4.1.1.65 | - | -
isoheptadecanoyl-Diacylglycerol kinase | ADP + 1,2-diisoheptadecanoyl-sn-glycerol 3-phosphate -> ATP + 1,2-Diisoheptadecanoyl-sn-glycerol | cyrosol | 2.7.1.107 | unknown gene | -
isoheptadecanoyl-UDP-glucosyltransferase (monoglucosyl) | UDP-glucose + 1,2-Diisoheptadecanoyl-sn-glycerol <-> UDP + Monoglucosyl-1,2 diisoheptadecanoylglycerol | cyrosol | - | - | -
isoheptadecanoyl-UDP-glucosyltransferase (diglucosyl) | UDP-glucose + Monoglucosyl-1,2 diisoheptadecanoylglycerol <-> UDP + Diglucosyl-1,2 diisoheptadecanoylglycerol | cyrosol | - | - | -
isoheptadecanoyl-lipoteichoic acid synthesis (n=24), linked, unsubstituted | Diglucosyl-1,2 diisoheptadecanoylglycerol + 24 CDPglycerol -> 24 CMP + Isoheptadecanoyllipoteichoic acid (n=24), linked, unsubstituted | cyrosol | 2.7.8.12 | unknown gene | -
isoheptadecanoyl-lipoteichoic acid synthesis (n=24), linked, N-acetylglucosamine substituted | 24 UDP-N-acetylglucosamine + Isoheptadecanoyllipoteichoic acid (n=24), linked, unsubstituted -> 24 UDP + Isoheptadecanoyllipoteichoic acid (n=24), linked, N-acetyl-D-glucosamine | cyrosol | 2.7.8.- | unknown gene | -
isoheptadecanoyl-lipoteichoic acid synthesis (n=24), unlinked, D-alanine substituted | 24 ATP + 24 D-Alanine + Isoheptadecanoyllipoteichoic acid (n=24), linked, unsubstituted -> 24 PPi + 24 AMP + Isoheptadecanoyllipoteichoic acid (n=24), linked, D-alanine substituted | cyrosol | - | unknown gene | -
isoheptadecanoyl-lipoteichoic acid synthesis (n=24), linked, glucose substituted | 24 UDP-glucose + Isoheptadecanoyllipoteichoic acid (n=24), linked, unsubstituted -> 24 UDP + Isoheptadecanoyllipoteichoic acid (n=24), linked, glucose substituted | cyrosol | 2.4.1.52 | unknown gene | -
Lysophospholipase L1 (2-acylglycerophosphotidate, n-C18:1) (periplasm) | H2O + 1-octadec-11-enoyl-sn-glycerol 3-phosphate <-> H+ + octadecenoate + Glycerol-3-phosphate | cyrosol | 3.1.1.5 | - | -
Phosphatidylglycerol synthase (n-C14:1) | Glycerol-3-phosphate + CDP-1,2-ditetradec-7-enoylglycerol <-> CMP + Phosphatidylglycerophosphate ditetradec-7-enoyl | cyrosol | 2.7.8.5 | - | -
glycerol-3-phosphate acyltransferase (C18:1) | Glycerol-3-phosphate + Octadecenoyl-ACP -> ACP + 1-octadec-11-enoyl-sn-glycerol 3-phosphate | cyrosol | 2.3.1.15 | - | -
3-methylbutanoyl-CoA:[acyl-carrier-protein] transferase | ACP + Isovaleryl-CoA <-> CoA + isovaleryl-ACP | cyrosol | 2.3.1.0 | - | -
3-methylbutanoyl-ACP:malonyl-[acyl-carrier-protein] C-acyltransferase (decarboxylating) | H+ + Malonyl-acyl-carrierprotein- + isovaleryl-ACP -> CO2 + ACP + 5-methyl-3-oxo-hexanoyl-ACP | cyrosol | 2.3.1.0 | - | -
14-methyl-pentadecanoyl-ACP:[acyl-carrier-protein] transferase | CoA + 14-methyl-pentadecanoyl-ACP <-> ACP + fa6coa | cyrosol | 2.3.1.0 | - | -
isohexadecanoyl-1-acylglycerol-3-phosphate O-acyltransferase | 1-isohexadecanoyl-sn-glycerol 3-phosphate + fa6coa -> CoA + 1,2-diisohexadecanoyl-sn-glycerol 3-phosphate | cyrosol | 2.3.1.51 | - | -
isohexadecanoyl-phosphatidate cytidylyltransferase | 1,2-diisohexadecanoyl-sn-glycerol 3-phosphate + CTP <-> PPi + CDP-1,2-diisohexadecanoylglycerol | cyrosol | 2.7.7.41 | - | -
isohexadecanoyl-CDPdiacylglycerol:sn-glycerol-3-phosphate 3-phosphatidyltransferase | Glycerol-3-phosphate + CDP-1,2-diisohexadecanoylglycerol <-> CMP + Diisohexadecanoylphosphatidylglycerophosphate | cyrosol | 2.7.8.5 | - | -
isohexadecanoyl-CDPdiacylglycerol-serine O-phosphatidyltransferase | L-Serine + CDP-1,2-diisohexadecanoylglycerol -> H+ + CMP + Diisohexadecanoylphosphatidylserine | cyrosol | 2.7.8.8 | - | -
isohexadecanoyl-phosphatidylserine decarboxylase | 2 H+ + Diisohexadecanoylphosphatidylserine <-> CO2 + Diisohexadecanoylphosphatidylethanolamine | cyrosol | 4.1.1.65 | - | -
isohexadecanoyl-glycerol-3-phosphate O-acyltransferase | Glycerol-3-phosphate + fa6coa -> CoA + 1-isohexadecanoyl-sn-glycerol 3-phosphate | cyrosol | 2.3.1.15 | - | -
12-methyl-tridecanoyl-ACP:[acyl-carrier-protein] transferase | CoA + 12-methyl-tridecanoyl-ACP <-> ACP + fa1coa | cyrosol | 2.3.1.0 | - | -
isotetradecanoyl-glycerol-3-phosphate O-acyltransferase | Glycerol-3-phosphate + fa1coa -> CoA + 1-isotetradecanoyl-sn-glycerol 3-phosphate | cyrosol | 2.3.1.15 | - | -
isotetradecanoyl-1-acylglycerol-3-phosphate O-acyltransferase | fa1coa + 1-isotetradecanoyl-sn-glycerol 3-phosphate -> CoA + 1,2-diisotetradecanoyl-sn-glycerol 3-phosphate | cyrosol | 2.3.1.51 | - | -
isotetradecanoyl-phosphatidate cytidylyltransferase | CTP + 1,2-diisotetradecanoyl-sn-glycerol 3-phosphate <-> PPi + CDP-1,2-diisotetradecanoylglycerol | cyrosol | 2.7.7.41 | - | -
isotetradecanoyl-CDPdiacylglycerol:sn-glycerol-3-phosphate 3-phosphatidyltransferase | Glycerol-3-phosphate + CDP-1,2-diisotetradecanoylglycerol <-> CMP + Diisotetradecanoylphosphatidylglycerophosphate | cyrosol | 2.7.8.5 | - | -
isotetradecanoyl-CDPdiacylglycerol-serine O-phosphatidyltransferase | L-Serine + CDP-1,2-diisotetradecanoylglycerol -> H+ + CMP + Diisotetradecanoylphosphatidylserine | cyrosol | 2.7.8.8 | - | -
isotetradecanoyl-phosphatidylserine decarboxylase | 2 H+ + Diisotetradecanoylphosphatidylserine <-> CO2 + Diisotetradecanoylphosphatidylethanolamine | cyrosol | 4.1.1.65 | - | -
12-methyl-tetra-decanoyl-ACP:[acyl-carrier-protein] transferase | CoA + 12-methyl-tetra-decanoyl-ACP <-> ACP + fa4coa | cyrosol | 2.3.1.0 | - | -
2-methylbutanoyl-CoA:[acyl-carrier-protein] transferase | ACP + 2-Methylbutyryl-CoA <-> CoA + 2-methylbutyryl-ACP | cyrosol | 2.3.1.0 | - | -
4-methyl-3-oxo-hexanoyl-ACP:malonyl-[acyl-carrier-protein] C-acyltransferase (decarboxylating) | H+ + Malonyl-acyl-carrierprotein- + 2-methylbutyryl-ACP -> CO2 + ACP + 4-methyl-3-oxo-hexanoyl-ACP | cyrosol | 2.3.1.0 | - | -
tetradecanoyl-ACP:[acyl-carrier-protein] transferase | CoA + Myristoyl-ACP <-> ACP + Myristoyl-CoA | cyrosol | 2.3.1.1 | - | -
15-methyl-hexa-decanoyl-ACP:[acyl-carrier-protein] transferase | CoA + 15-methyl-hexa-decanoyl-ACP <-> ACP + fa11coa | cyrosol | 2.3.1.0 | - | -
4-methyl-3-oxo-hexanoyl-ACP:NADP+ oxidoreductase | H+ + NADPH + 4-methyl-3-oxo-hexanoyl-ACP <-> NADP + 4-methyl-3-hydroxy-hexanoyl-ACP | cyrosol | 1.1.1.0 | - | -
4-methyl-3-hydroxy-hexanoyl-ACP hydro-lyase | 4-methyl-3-hydroxy-hexanoyl-ACP <-> H2O + 4-methyl-trans-hex-2-enoyl-ACP | cyrosol | 4.2.1.0 | - | -
4-methyl-trans-hex-2-enoyl-ACP:NAD+ oxidoreductase (A-specific) | H+ + NADH + 4-methyl-trans-hex-2-enoyl-ACP -> NAD + 4-methyl-hexanoyl-ACP | cyrosol | 1.3.1.0 | unknown gene | -
4-methyl-hexanoyl-ACP:malonyl-[acyl-carrier-protein] C-acyltransferase (decarboxylating) | H+ + Malonyl-acyl-carrierprotein- + 4-methyl-hexanoyl-ACP -> CO2 + ACP + 6-methyl-3-oxo-octanoyl-ACP | cyrosol | 2.3.1.0 | - | -
6-methyl-3-oxo-octanoyl-ACP:NADP+ oxidoreductase | H+ + NADPH + 6-methyl-3-oxo-octanoyl-ACP <-> NADP + 6-methyl-3-hydroxy-octanoyl-ACP | cyrosol | 1.1.1.0 | - | -
6-methyl-3-hydroxy-octanoyl-ACP hydro-lyase | 6-methyl-3-hydroxy-octanoyl-ACP <-> H2O + 6-methyl-trans-oct-2-enoyl-ACP | cyrosol | 4.2.1.0 | - | -
6-methyl-trans-oct-2-enoyl-ACP:NAD+ oxidoreductase (A-specific) | H+ + NADH + 6-methyl-trans-oct-2-enoyl-ACP -> NAD + 6-methyl-octanoyl-ACP | cyrosol | 1.3.1.0 | unknown gene | -
6-methyl-octanoyl-ACP:malonyl-[acyl-carrier-protein] C-acyltransferase (decarboxylating) | H+ + Malonyl-acyl-carrierprotein- + 6-methyl-octanoyl-ACP -> CO2 + ACP + 8-methyl-3-oxo-decanoyl-ACP | cyrosol | 2.3.1.0 | - | -
8-methyl-3-oxo-decanoyl-ACP:NADP+ oxidoreductase | H+ + NADPH + 8-methyl-3-oxo-decanoyl-ACP <-> NADP + 8-methyl-3-hydroxy-decanoyl-ACP | cyrosol | 1.1.1.0 | - | -
8-methyl-3-hydroxy-decanoyl-ACP hydro-lyase | 8-methyl-3-hydroxy-decanoyl-ACP <-> H2O + 8-methyl-trans-dec-2-enoyl-ACP | cyrosol | 4.2.1.0 | - | -
8-methyl-trans-dec-2-enoyl-ACP:NAD+ oxidoreductase (A-specific) | H+ + NADH + 8-methyl-trans-dec-2-enoyl-ACP -> NAD + 8-methyl-decanoyl-ACP | cyrosol | 1.3.1.0 | unknown gene | -
8-methyl-decanoyl-ACP:malonyl-[acyl-carrier-protein] C-acyltransferase (decarboxylating) | H+ + Malonyl-acyl-carrierprotein- + 8-methyl-decanoyl-ACP -> CO2 + ACP + 10-methyl-3-oxo-dodecanoyl-ACP | cyrosol | 2.3.1.0 | - | -
10-methyl-3-oxo-dodecanoyl-ACP:NADP+ oxidoreductase | H+ + NADPH + 10-methyl-3-oxo-dodecanoyl-ACP <-> NADP + 10-methyl-3-hydroxy-dodecanoyl-ACP | cyrosol | 1.1.1.0 | - | -
10-methyl-3-hydroxy-dodecanoyl-ACP hydro-lyase | 10-methyl-3-hydroxy-dodecanoyl-ACP <-> H2O + 10-methyl-trans-dodec-2-enoyl-ACP | cyrosol | 4.2.1.0 | - | -
10-methyl-trans-dodec-2-enoyl-ACP:NADP+ oxidoreductase (A-specific) | H+ + NADPH + 10-methyl-trans-dodec-2-enoyl-ACP -> NADP + 10-methyl-dodecanoyl-ACP | cyrosol | 1.3.1.0 | unknown gene | -
10-methyl-dodecanoyl-ACP:malonyl-[acyl-carrier-protein] C-acyltransferase (decarboxylating) | H+ + Malonyl-acyl-carrierprotein- + 10-methyl-dodecanoyl-ACP -> CO2 + ACP + 12-methyl-3-oxo-tetra-decanoyl-ACP | cyrosol | 2.3.1.0 | - | -
12-methyl-3-oxo-tetra-decanoyl-ACP:NADP+ oxidoreductase | H+ + NADPH + 12-methyl-3-oxo-tetra-decanoyl-ACP <-> NADP + 12-methyl-3-hydroxy-tetra-decanoyl-ACP | cyrosol | 1.1.1.0 | - | -
12-methyl-3-hydroxy-tetra-decanoyl-ACP hydro-lyase | 12-methyl-3-hydroxy-tetra-decanoyl-ACP <-> H2O + 12-methyl-trans-tetra-dec-2-enoyl-ACP | cyrosol | 4.2.1.0 | - | -
12-methyl-trans-tetra-dec-2-enoyl-ACP:NADP+ oxidoreductase (A-specific) | H+ + NADPH + 12-methyl-trans-tetra-dec-2-enoyl-ACP -> NADP + 12-methyl-tetra-decanoyl-ACP | cyrosol | 1.3.1.0 | unknown gene | -